Cardiolipin Biosynthesis CL(16:0/i-21:0/i-24:0/a-25:0) (SMP0283561)

Organism: Mus musculus
Category: Metabolite Pathway / Metabolic

Description
Cardiolipin (CL) is an important component of the inner mitochondrial membrane where it constitutes about 20% of the total lipid composition. It is essential for the optimal function of numerous enzymes that are involved in mitochondrial energy metabolism (Wikipedia). Cardiolipin biosynthesis occurs mainly in the mitochondria, but there also exists an alternative synthesis route for CDP-diacylglycerol that takes place in the endoplasmic reticulum. This second route may supplement this pathway. All membrane-localized enzymes are coloured dark green in the image. First, dihydroxyacetone phosphate (or glycerone phosphate) from glycolysis is used by the cytosolic enzyme glycerol-3-phosphate dehydrogenase [NAD(+)] to synthesize sn-glycerol 3-phosphate. Second, the mitochondrial outer membrane enzyme glycerol-3-phosphate acyltransferase esterifies an acyl-group to the sn-1 position of sn-glycerol 3-phosphate to form 1-acyl-sn-glycerol 3-phosphate (lysophosphatidic acid or LPA). Third, the enzyme 1-acyl-sn-glycerol-3-phosphate acyltransferase converts LPA into phosphatidic acid (PA or 1,2-diacyl-sn-glycerol 3-phosphate) by esterifying an acyl-group to the sn-2 position of the glycerol backbone. PA is then transferred to the inner mitochondrial membrane to continue cardiolipin synthesis. Fourth, magnesium-dependent phosphatidate cytidylyltransferase catalyzes the conversion of PA into CDP-diacylglycerol. Fifth, CDP-diacylglycerol--glycerol-3-phosphate 3-phosphatidyltransferase synthesizes phosphatidylglycerophosphate (PGP). Sixth, phosphatidylglycerophosphatase and protein-tyrosine phosphatase dephosphorylates PGP to form phosphatidylglycerol (PG). Last, cardiolipin synthase catalyzes the synthesis of cardiolipin by transferring a phosphatidyl group from a second CDP-diacylglycerol to PG. It requires a divalent metal cation cofactor.

References
PMID 3027100, PMID 3755721, PMID 3015943, PMID 1721057, PMID 16682971, PMID 16141072